One subsystem of AGORA2 Helicobacter pylori GAM121Aii, a genome-scale metabolic model of Helicobacter pylori GAM121Aii, version 2.01: 148 reactions and 31 genes.
Reactions are grouped by the subsystem they have in other AGORA2 strains.

reaction | equation | compartment | EC | gene rule | PMID
S-adenosylhomocysteine nucleosidase | S-Adenosyl-L-homocysteine + H2O → Adenine + S-Ribosyl-L-homocysteine | cytoplasm | 3.2.2.9 | - | -
14-methyl-hexa-decanoyl-ACP[acyl-carrier-protein] transferase | 14-methyl-hexa-decanoyl-ACP + CoA ⇌ acyl carrier protein + fa12coa,Anteiso-C17:0 CoA Anteisoheptadecanoyl-CoA | cytoplasm | 2.3.1.180 | WP_001199005.1 or HMPREF1402_RS02805 | -
2-methylbutanoyl-CoA[acyl-carrier-protein] transferase | 2-methylbutanoyl-CoA(4-) + acyl carrier protein ⇌ 2-methylbutanoyl-ACP,2-methylbutyryl-ACP + CoA | cytoplasm | 2.3.1.180 | WP_001199005.1 or HMPREF1402_RS02805 | -
12-methyl-tetra-decanoyl-ACP[acyl-carrier-protein] transferase | 12-methyl-tetra-decanoyl-ACP + CoA ⇌ acyl carrier protein + fa4coa,Anteiso-C15:0 CoA Anteisopentadecanoyl-CoA | cytoplasm | 2.3.1.180 | HMPREF1402_RS02805 or WP_001199005.1 | -
2-methylpropionyl-CoA[acyl-carrier-protein] transferase | acyl carrier protein + isobutyryl-CoA(4-) ⇌ 2-methylpropionyl-ACP,isobutyryl-ACP + CoA | cytoplasm | 2.3.1.180 | HMPREF1402_RS02805 or WP_001199005.1 | -
14-methyl-pentadecanoyl-ACP[acyl-carrier-protein] transferase | 14-methyl-pentadecanoyl-ACP + CoA ⇌ acyl carrier protein + fa6coa,Iso-C16:0 CoA Isohexadecanoyl-CoA | cytoplasm | 2.3.1.180 | HMPREF1402_RS02805 or WP_001199005.1 | -
15-methyl-hexa-decanoyl-ACP[acyl-carrier-protein] transferase | 15-methyl-hexa-decanoyl-ACP + CoA ⇌ acyl carrier protein + fa11coa, Iso-C17:0 CoA Isoheptadecanoyl-CoA | cytoplasm | 2.3.1.180 | HMPREF1402_RS02805 or WP_001199005.1 | -
13-methyl-tetra-decanoyl-ACP[acyl-carrier-protein] transferase | 13-methyl-tetra-decanoyl-ACP + CoA ⇌ acyl carrier protein + fa3coa,Iso-C15:0 CoA Isopentadecanoyl-CoA | cytoplasm | 2.3.1.180 | WP_001199005.1 or HMPREF1402_RS02805 | -
12-methyl-tridecanoyl-ACP[acyl-carrier-protein] transferase | 12-methyl-tridecanoyl-ACP + CoA ⇌ acyl carrier protein + fa1coa,Iso-C14:0 CoA Isotetradecanoyl-CoA | cytoplasm | 2.3.1.180 | WP_001199005.1 or HMPREF1402_RS02805 | -
3-methylbutanoyl-CoA[acyl-carrier-protein] transferase | acyl carrier protein + Isovaleryl-CoA ⇌ 3-methylbutanoyl-ACP,isovaleryl-ACP + CoA | cytoplasm | 2.3.1.180 | HMPREF1402_RS02805 or WP_001199005.1 | -
Malonyl CoAacyl carrier protein S malonyltransferase | acyl carrier protein + Malonyl-CoA → CoA + Malonyl-[acyl-carrier protein] | cytoplasm | - | HMPREF1402_RS02805 or WP_001199005.1 | -
hexadecanoyl-ACP[acyl-carrier-protein] transferase | CoA + Palmitoyl-ACP (n-C16:0ACP) ⇌ acyl carrier protein + Palmitoyl-CoA (n-C16:0CoA) | cytoplasm | 2.3.1.180 | WP_001199005.1 or HMPREF1402_RS02805 | -
stearyl-ACP[acyl-carrier-protein] transferase | CoA + Octadecanoyl-ACP (n-C18:0ACP) ⇌ acyl carrier protein + Stearoyl-CoA (n-C18:0CoA) | cytoplasm | 2.3.1.180 | HMPREF1402_RS02805 or WP_001199005.1 | -
tetradecanoyl-ACP[acyl-carrier-protein] transferase | CoA + Myristoyl-ACP (n-C14:0ACP) ⇌ acyl carrier protein + Tetradecanoyl-CoA (n-C14:0CoA) | cytoplasm | 2.3.1.180 | HMPREF1402_RS02805 or WP_001199005.1 | -
myristoyl-1-acylglycerol-3-phosphate O-acyltransferase | 1-tetradecanoyl-sn-glycerol 3-phosphate + Tetradecanoyl-CoA (n-C14:0CoA) → CoA + 1,2-ditetradecanoyl-sn-glycerol 3-phosphate | cytoplasm | 2.3.1.51 | HMPREF1402_RS03135 | -
CDP-diacylglycerol synthetase (n-C14:0) | CTP + H+ + 1,2-ditetradecanoyl-sn-glycerol 3-phosphate → CDP-1,2-ditetradecanoylglycerol + Diphosphate | cytoplasm | 2.7.7.41 | HMPREF1402_RS05360 or WP_000656951.1 | -
CDP-Diacylglycerol pyrophostatase (n-C14:0) | CDP-1,2-ditetradecanoylglycerol + H2O → CMP + 2 H+ + 1,2-ditetradecanoyl-sn-glycerol 3-phosphate | cytoplasm | 3.6.1.26 | HMPREF1402_RS08755 | -
Phosphatidylglycerol synthase (n-C14:0) | CDP-1,2-ditetradecanoylglycerol + Glycerol 3-phosphate → CMP + H+ + Phosphatidylglycerophosphate (ditetradecanoyl, n-C14:0) | cytoplasm | 2.7.8.5 | HMPREF1402_RS0101880 or WP_025453070.1 | -
phosphatidylglycerol phosphate phosphatase (n-C14:0) | H2O + Phosphatidylglycerophosphate (ditetradecanoyl, n-C14:0) → Phosphatidylglycerol (ditetradecanoyl, n-C14:0) + phosphate | cytoplasm | 3.1.3.27 | WP_001939634.1 or HMPREF1402_RS07345 | -
myristoyl-cardiolipin synthase | 2 Phosphatidylglycerol (ditetradecanoyl, n-C14:0) ⇌ cardiolipin (tetratetradecanoyl, n-C14:0) + Glycerol | cytoplasm | 2.7.8.- | HMPREF1402_RS05485 | -
palmitoyl-cardiolipin synthase | 2 Phosphatidylglycerol (dihexadecanoyl, n-C16:0) ⇌ cardiolipin (tetrahexadecanoyl, n-C16:0) + Glycerol | cytoplasm | 2.7.8.- | HMPREF1402_RS05485 | -
stearoyl-cardiolipin synthase | 2 Phosphatidylglycerol (dioctadecanoyl, n-C18:0) ⇌ cardiolipin (tetraoctadecanoyl, n-C18:0) + Glycerol | cytoplasm | 2.7.8.- | HMPREF1402_RS05485 | -
anteisopentadecanoyl-cardiolipin synthase | 2 Phosphatidylglycerol (12-methyl-tetradecanoyl, anteiso-C15) ⇌ cardiolipin (12-methyl-tetradecanoyl, anteiso-C15) + Glycerol | cytoplasm | 2.7.8.- | HMPREF1402_RS05485 | -
anteisoheptadecanoyl-cardiolipin synthase | 2 Phosphatidylglycerol (14-methyl-hexadecanoyl, anteiso-C17) ⇌ cardiolipin (14-methyl-hexadecanoyl, anteiso-C17) + Glycerol | cytoplasm | 2.7.8.- | HMPREF1402_RS05485 | -
isotetradecanoyl-cardiolipin synthase | 2 Phosphatidylglycerol (12-methyltridecanoyl, iso-C14) ⇌ cardiolipin (12-methyl-tridecanoyl, iso-C14) + Glycerol | cytoplasm | 2.7.8.- | HMPREF1402_RS05485 | -
isopentadecanoyl-cardiolipin synthase | 2 Phosphatidylglycerol (13-methyltetradecanoyl, iso-C15) ⇌ cardiolipin (13-methyl-tetradecanoyl, iso-C15) + Glycerol | cytoplasm | 2.7.8.- | HMPREF1402_RS05485 | -
isohexadecanoyl-cardiolipin synthase | 2 Phosphatidylglycerol (14-methylpentadecanoyl, iso-C16) ⇌ cardiolipin (14-methyl-pentadecanoyl, iso-C16) + Glycerol | cytoplasm | 2.7.8.- | HMPREF1402_RS05485 | -
isoheptadecanoyl-cardiolipin synthase | 2 Phosphatidylglycerol (15-methyl-hexadecanoyl, iso-C17) ⇌ cardiolipin (15-methyl-hexadecanoyl, iso-C17) + Glycerol | cytoplasm | 2.7.8.- | HMPREF1402_RS05485 | -
Phosphatidylserine syntase (n-C14:0) | CDP-1,2-ditetradecanoylglycerol + L-serine → CMP + H+ + phosphatidylserine (ditetradecanoyl, n-C14:0) | cytoplasm | 2.7.8.8 | HMPREF1402_RS04580 or WP_001122197.1 | -
Phosphatidylserine decarboxylase (n-C14:0) | H+ + phosphatidylserine (ditetradecanoyl, n-C14:0) → CO2 + phosphatidylethanolamine (ditetradecanoyl, n-C14:0) | cytoplasm | 4.1.1.65 | WP_000226214.1 | -
stearoyl-1-acylglycerol-3-phosphate O-acyltransferase | 1-octadecanoyl-sn-glycerol 3-phosphate + Stearoyl-CoA (n-C18:0CoA) → CoA + 1,2-dioctadecanoyl-sn-glycerol 3-phosphate | cytoplasm | 2.3.1.51 | HMPREF1402_RS03135 | -
CDP-diacylglycerol synthetase (n-C18:0) | CTP + H+ + 1,2-dioctadecanoyl-sn-glycerol 3-phosphate → CDP-1,2-dioctadecanoylglycerol + Diphosphate | cytoplasm | 2.7.7.41 | WP_000656951.1 or HMPREF1402_RS05360 | -
CDP-Diacylglycerol pyrophostatase (n-C18:0) | CDP-1,2-dioctadecanoylglycerol + H2O → CMP + 2 H+ + 1,2-dioctadecanoyl-sn-glycerol 3-phosphate | cytoplasm | 3.6.1.26 | HMPREF1402_RS08755 | -
Phosphatidylglycerol synthase (n-C18:0) | CDP-1,2-dioctadecanoylglycerol + Glycerol 3-phosphate → CMP + H+ + Phosphatidylglycerophosphate (dioctadecanoyl, n-C18:0) | cytoplasm | 2.7.8.5 | WP_025453070.1 or HMPREF1402_RS0101880 | -
phosphatidylglycerol phosphate phosphatase (n-C18:0) | H2O + Phosphatidylglycerophosphate (dioctadecanoyl, n-C18:0) → Phosphatidylglycerol (dioctadecanoyl, n-C18:0) + phosphate | cytoplasm | 3.1.3.27 | HMPREF1402_RS07345 or WP_001939634.1 | -
Phosphatidylserine syntase (n-C18:0) | CDP-1,2-dioctadecanoylglycerol + L-serine → CMP + H+ + phosphatidylserine (dioctadecanoyl, n-C18:0) | cytoplasm | 2.7.8.8 | HMPREF1402_RS04580 or WP_001122197.1 | -
Phosphatidylserine decarboxylase (n-C18:0) | H+ + phosphatidylserine (dioctadecanoyl, n-C18:0) → CO2 + phosphatidylethanolamine (dioctadecanoyl, n-C18:0) | cytoplasm | 4.1.1.65 | WP_000226214.1 | -
palmitoyl-1-acylglycerol-3-phosphate O-acyltransferase | 1-hexadecanoyl-sn-glycerol 3-phosphate + Palmitoyl-CoA (n-C16:0CoA) → CoA + 1,2-dihexadecanoyl-sn-glycerol 3-phosphate | cytoplasm | 2.3.1.51 | HMPREF1402_RS03135 | -
CDP-diacylglycerol synthetase (n-C16:0) | CTP + H+ + 1,2-dihexadecanoyl-sn-glycerol 3-phosphate → CDP-1,2-dihexadecanoylglycerol + Diphosphate | cytoplasm | 2.7.7.41 | HMPREF1402_RS05360 or WP_000656951.1 | -
CDP-Diacylglycerol pyrophostatase (n-C16:0) | CDP-1,2-dihexadecanoylglycerol + H2O → CMP + 2 H+ + 1,2-dihexadecanoyl-sn-glycerol 3-phosphate | cytoplasm | 3.6.1.26 | HMPREF1402_RS08755 | -
Phosphatidylglycerol synthase (n-C16:0) | CDP-1,2-dihexadecanoylglycerol + Glycerol 3-phosphate → CMP + H+ + Phosphatidylglycerophosphate (dihexadecanoyl, n-C16:0) | cytoplasm | 2.7.8.5 | HMPREF1402_RS0101880 or WP_025453070.1 | -
phosphatidylglycerol phosphate phosphatase (n-C16:0) | H2O + Phosphatidylglycerophosphate (dihexadecanoyl, n-C16:0) → Phosphatidylglycerol (dihexadecanoyl, n-C16:0) + phosphate | cytoplasm | 3.1.3.27 | HMPREF1402_RS07345 or WP_001939634.1 | -
Phosphatidylserine syntase (n-C16:0) | CDP-1,2-dihexadecanoylglycerol + L-serine → CMP + H+ + phosphatidylserine (dihexadecanoyl, n-C16:0) | cytoplasm | 2.7.8.8 | HMPREF1402_RS04580 or WP_001122197.1 | -
Phosphatidylserine decarboxylase (n-C16:0) | H+ + phosphatidylserine (dihexadecanoyl, n-C16:0) → CO2 + phosphatidylethanolamine (dihexadecanoyl, n-C16:0) | cytoplasm | 4.1.1.65 | WP_000226214.1 | -
isotetradecanoyl-1-acylglycerol-3-phosphate O-acyltransferase | 1-isotetradecanoyl-sn-glycerol 3-phosphate (12-methyl-tridecanoyl, iso-C14) + fa1coa,Iso-C14:0 CoA Isotetradecanoyl-CoA → CoA + H+ + 1,2-diisotetradecanoyl-sn-glycerol 3-phosphate (12-methyl-tridecanoyl, iso-C14) | cytoplasm | 2.3.1.51 | HMPREF1402_RS03135 | -
isotetradecanoyl-phosphatidate cytidylyltransferase | CTP + H+ + 1,2-diisotetradecanoyl-sn-glycerol 3-phosphate (12-methyl-tridecanoyl, iso-C14) → CDP-1,2-diisotetradecanoylglycerol (12-methyl-tridecanoyl, iso-C14) + Diphosphate | cytoplasm | 2.7.7.41 | HMPREF1402_RS05360 or WP_000656951.1 | -
isotetradecanoyl-CDPdiacylglycerolsn-glycerol-3-phosphate 3-phosphatidyltransferase | CDP-1,2-diisotetradecanoylglycerol (12-methyl-tridecanoyl, iso-C14) + Glycerol 3-phosphate → CMP + H+ + Phosphatidylglycerophosphate (12-methyltridecanoyl, iso-C14) | cytoplasm | 2.7.8.5 | HMPREF1402_RS0101880 or WP_025453070.1 | -
isotetradecanoyl-Phosphatidylglycerophosphate phosphohydrolase | H2O + Phosphatidylglycerophosphate (12-methyltridecanoyl, iso-C14) → Phosphatidylglycerol (12-methyltridecanoyl, iso-C14) + phosphate | cytoplasm | 3.1.3.27 | WP_001939634.1 or HMPREF1402_RS07345 | -
isotetradecanoyl-CDPdiacylglycerol-serine O-phosphatidyltransferase | CDP-1,2-diisotetradecanoylglycerol (12-methyl-tridecanoyl, iso-C14) + L-serine → CMP + H+ + Phosphatidylserine (12-methyl-tridecanoyl, iso-C14) | cytoplasm | 2.7.8.8 | WP_001122197.1 or HMPREF1402_RS04580 | -
isotetradecanoyl-phosphatidylserine decarboxylase | H+ + Phosphatidylserine (12-methyl-tridecanoyl, iso-C14) → CO2 + Phosphatidylethanolamine (12-methyl-tridecanoyl, iso-C14) | cytoplasm | 4.1.1.65 | WP_000226214.1 | -
isotetradecanoyl-glycerol-3-phosphate O-acyltransferase | Glycerol 3-phosphate + H+ + fa1coa,Iso-C14:0 CoA Isotetradecanoyl-CoA → 1-isotetradecanoyl-sn-glycerol 3-phosphate (12-methyl-tridecanoyl, iso-C14) + CoA | cytoplasm | 2.3.1.15 | WP_025450365.1 or (HMPREF1402_RS09190 and HMPREF1402_RS05430) | -
isopentadecanoyl-1-acylglycerol-3-phosphate O-acyltransferase | 1-isopentadecanoyl-sn-glycerol 3-phosphate (13-methyl-tetradecanoyl, iso-C15) + fa3coa,Iso-C15:0 CoA Isopentadecanoyl-CoA → CoA + H+ + 1,2-diisopentadecanoyl-sn-glycerol 3-phosphate (13-methyl-tetradecanoyl, iso-C15) | cytoplasm | 2.3.1.51 | HMPREF1402_RS03135 | -
isopentadecanoyl-phosphatidate cytidylyltransferase | CTP + H+ + 1,2-diisopentadecanoyl-sn-glycerol 3-phosphate (13-methyl-tetradecanoyl, iso-C15) → CDP-1,2-diisopentadecanoylglycerol (13-methyl-tetradecanoyl, iso-C15) + Diphosphate | cytoplasm | 2.7.7.41 | WP_000656951.1 or HMPREF1402_RS05360 | -
isopentadecanoyl-CDPdiacylglycerolsn-glycerol-3-phosphate 3-phosphatidyltransferase | CDP-1,2-diisopentadecanoylglycerol (13-methyl-tetradecanoyl, iso-C15) + Glycerol 3-phosphate → CMP + H+ + Phosphatidylglycerophosphate (13-methyltetradecanoyl, iso-C15) | cytoplasm | 2.7.8.5 | HMPREF1402_RS0101880 or WP_025453070.1 | -
isopentadecanoyl-Phosphatidylglycerophosphate phosphohydrolase | H2O + Phosphatidylglycerophosphate (13-methyltetradecanoyl, iso-C15) → Phosphatidylglycerol (13-methyltetradecanoyl, iso-C15) + phosphate | cytoplasm | 3.1.3.27 | WP_001939634.1 or HMPREF1402_RS07345 | -
isopentadecanoyl-CDPdiacylglycerol-serine O-phosphatidyltransferase | CDP-1,2-diisopentadecanoylglycerol (13-methyl-tetradecanoyl, iso-C15) + L-serine → CMP + H+ + Phosphatidylserine (13-methyl-tetradecanoyl, iso-C15) | cytoplasm | 2.7.8.8 | HMPREF1402_RS04580 or WP_001122197.1 | -
isopentadecanoyl-phosphatidylserine decarboxylase | H+ + Phosphatidylserine (13-methyl-tetradecanoyl, iso-C15) → CO2 + Phosphatidylethanolamine (13-methyl-tetradecanoyl, iso-C15) | cytoplasm | 4.1.1.65 | WP_000226214.1 | -
isopentadecanoyl-glycerol-3-phosphate O-acyltransferase | Glycerol 3-phosphate + H+ + fa3coa,Iso-C15:0 CoA Isopentadecanoyl-CoA → 1-isopentadecanoyl-sn-glycerol 3-phosphate (13-methyl-tetradecanoyl, iso-C15) + CoA | cytoplasm | 2.3.1.15 | WP_025450365.1 or (HMPREF1402_RS09190 and HMPREF1402_RS05430) | -
isoheptadecanoyl-1-acylglycerol-3-phosphate O-acyltransferase | 1-isoheptadecanoyl-sn-glycerol 3-phosphate (15-methyl-hexadecanoyl, iso-C17) + fa11coa, Iso-C17:0 CoA Isoheptadecanoyl-CoA → CoA + 1,2-diisoheptadecanoyl-sn-glycerol 3-phosphate (15-methyl-hexadecanoyl, iso-C17) | cytoplasm | 2.3.1.51 | HMPREF1402_RS03135 | -
isoheptadecanoyl-phosphatidate cytidylyltransferase | CTP + H+ + 1,2-diisoheptadecanoyl-sn-glycerol 3-phosphate (15-methyl-hexadecanoyl, iso-C17) → CDP-1,2-diisoheptadecanoylglycerol (15-methyl-hexadecanoyl, iso-C17) + Diphosphate | cytoplasm | 2.7.7.41 | HMPREF1402_RS05360 or WP_000656951.1 | -
isoheptadecanoyl-CDPdiacylglycerolsn-glycerol-3-phosphate 3-phosphatidyltransferase | CDP-1,2-diisoheptadecanoylglycerol (15-methyl-hexadecanoyl, iso-C17) + Glycerol 3-phosphate → CMP + H+ + Phosphatidylglycerophosphate (15-methyl-hexadecanoyl, iso-C17) | cytoplasm | 2.7.8.5 | WP_025453070.1 or HMPREF1402_RS0101880 | -
isoheptadecanoyl-Phosphatidylglycerophosphate phosphohydrolase | H2O + Phosphatidylglycerophosphate (15-methyl-hexadecanoyl, iso-C17) → Phosphatidylglycerol (15-methyl-hexadecanoyl, iso-C17) + phosphate | cytoplasm | 3.1.3.27 | HMPREF1402_RS07345 or WP_001939634.1 | -
isoheptadecanoyl-CDPdiacylglycerol-serine O-phosphatidyltransferase | CDP-1,2-diisoheptadecanoylglycerol (15-methyl-hexadecanoyl, iso-C17) + L-serine → CMP + H+ + Phosphatidylserine (15-methyl-hexadecanoyl, iso-C17) | cytoplasm | 2.7.8.8 | HMPREF1402_RS04580 or WP_001122197.1 | -
isoheptadecanoyl-phosphatidylserine decarboxylase | H+ + Phosphatidylserine (15-methyl-hexadecanoyl, iso-C17) → CO2 + Phosphatidylethanolamine (15-methyl-hexadecanoyl, iso-C17) | cytoplasm | 4.1.1.65 | WP_000226214.1 | -
isoheptadecanoyl-glycerol-3-phosphate O-acyltransferase | Glycerol 3-phosphate + fa11coa, Iso-C17:0 CoA Isoheptadecanoyl-CoA → 1-isoheptadecanoyl-sn-glycerol 3-phosphate (15-methyl-hexadecanoyl, iso-C17) + CoA | cytoplasm | 2.3.1.15 | WP_025450365.1 or (HMPREF1402_RS09190 and HMPREF1402_RS05430) | -
isohexadecanoyl-1-acylglycerol-3-phosphate O-acyltransferase | 1-isohexadecanoyl-sn-glycerol 3-phosphate (14-methyl-pentadecanoyl, iso-C16) + fa6coa,Iso-C16:0 CoA Isohexadecanoyl-CoA → CoA + H+ + 1,2-diisohexadecanoyl-sn-glycerol 3-phosphate (14-methyl-pentadecanoyl, iso-C16) | cytoplasm | 2.3.1.51 | HMPREF1402_RS03135 | -
isohexadecanoyl-phosphatidate cytidylyltransferase | CTP + H+ + 1,2-diisohexadecanoyl-sn-glycerol 3-phosphate (14-methyl-pentadecanoyl, iso-C16) → CDP-1,2-diisohexadecanoylglycerol (14-methyl-pentadecanoyl, iso-C16) + Diphosphate | cytoplasm | 2.7.7.41 | HMPREF1402_RS05360 or WP_000656951.1 | -
isohexadecanoyl-CDPdiacylglycerolsn-glycerol-3-phosphate 3-phosphatidyltransferase | CDP-1,2-diisohexadecanoylglycerol (14-methyl-pentadecanoyl, iso-C16) + Glycerol 3-phosphate → CMP + H+ + Phosphatidylglycerophosphate (14-methylpentadecanoyl, iso-C16) | cytoplasm | 2.7.8.5 | WP_025453070.1 or HMPREF1402_RS0101880 | -
isohexadecanoyl-Phosphatidylglycerophosphate phosphohydrolase | H2O + Phosphatidylglycerophosphate (14-methylpentadecanoyl, iso-C16) → Phosphatidylglycerol (14-methylpentadecanoyl, iso-C16) + phosphate | cytoplasm | 3.1.3.27 | HMPREF1402_RS07345 or WP_001939634.1 | -
isohexadecanoyl-CDPdiacylglycerol-serine O-phosphatidyltransferase | CDP-1,2-diisohexadecanoylglycerol (14-methyl-pentadecanoyl, iso-C16) + L-serine → CMP + H+ + Phosphatidylserine (14-methyl-pentadecanoyl, iso-C16) | cytoplasm | 2.7.8.8 | HMPREF1402_RS04580 or WP_001122197.1 | -
isohexadecanoyl-phosphatidylserine decarboxylase | H+ + Phosphatidylserine (14-methyl-pentadecanoyl, iso-C16) → CO2 + Phosphatidylethanolamine (14-methyl-pentadecanoyl, iso-C16) | cytoplasm | 4.1.1.65 | WP_000226214.1 | -
isohexadecanoyl-glycerol-3-phosphate O-acyltransferase | Glycerol 3-phosphate + H+ + fa6coa,Iso-C16:0 CoA Isohexadecanoyl-CoA → 1-isohexadecanoyl-sn-glycerol 3-phosphate (14-methyl-pentadecanoyl, iso-C16) + CoA | cytoplasm | 2.3.1.15 | WP_025450365.1 or (HMPREF1402_RS09190 and HMPREF1402_RS05430) | -
anteisopentadecanoyl-1-acylglycerol-3-phosphate O-acyltransferase | 1-anteisopentadecanoyl-sn-glycerol 3-phosphate (12-methyl-tetradecanoyl, anteiso-C15) + fa4coa,Anteiso-C15:0 CoA Anteisopentadecanoyl-CoA → CoA + H+ + 1,2-dianteisopentadecanoyl-sn-glycerol 3-phosphate (12-methyl-tetradecanoyl, anteiso-C15) | cytoplasm | 2.3.1.51 | HMPREF1402_RS03135 | -
anteisopentadecanoyl-phosphatidate cytidylyltransferase | CTP + H+ + 1,2-dianteisopentadecanoyl-sn-glycerol 3-phosphate (12-methyl-tetradecanoyl, anteiso-C15) → CDP-1,2-dianteisopentadecanoylglycerol (12-methyl-tetradecanoyl, anteiso-C15) + Diphosphate | cytoplasm | 2.7.7.41 | WP_000656951.1 or HMPREF1402_RS05360 | -
anteisopentadecanoyl-CDPdiacylglycerolsn-glycerol-3-phosphate 3-phosphatidyltransferase | CDP-1,2-dianteisopentadecanoylglycerol (12-methyl-tetradecanoyl, anteiso-C15) + Glycerol 3-phosphate → CMP + H+ + Phosphatidylglycerophosphate (12-methyl-tetradecanoyl, anteiso-C15) | cytoplasm | 2.7.8.5 | HMPREF1402_RS0101880 or WP_025453070.1 | -
anteisopentadecanoyl-Phosphatidylglycerophosphate phosphohydrolase | H2O + Phosphatidylglycerophosphate (12-methyl-tetradecanoyl, anteiso-C15) → Phosphatidylglycerol (12-methyl-tetradecanoyl, anteiso-C15) + phosphate | cytoplasm | 3.1.3.27 | HMPREF1402_RS07345 or WP_001939634.1 | -
anteisopentadecanoyl-CDPdiacylglycerol-serine O-phosphatidyltransferase | CDP-1,2-dianteisopentadecanoylglycerol (12-methyl-tetradecanoyl, anteiso-C15) + L-serine → CMP + H+ + Phosphatidylserine (12-methyl-tetradecanoyl, anteiso-C15) | cytoplasm | 2.7.8.8 | WP_001122197.1 or HMPREF1402_RS04580 | -
anteisopentadecanoyl-phosphatidylserine decarboxylase | H+ + Phosphatidylserine (12-methyl-tetradecanoyl, anteiso-C15) → CO2 + Phosphatidylethanolamine (12-methyl-tetradecanoyl, anteiso-C15) | cytoplasm | 4.1.1.65 | WP_000226214.1 | -
anteisopentadecanoyl-glycerol-3-phosphate O-acyltransferase | fa4coa,Anteiso-C15:0 CoA Anteisopentadecanoyl-CoA + Glycerol 3-phosphate + H+ → 1-anteisopentadecanoyl-sn-glycerol 3-phosphate (12-methyl-tetradecanoyl, anteiso-C15) + CoA | cytoplasm | 2.3.1.15 | WP_025450365.1 or (HMPREF1402_RS05430 and HMPREF1402_RS09190) | -
anteisoheptadecanoyl-1-acylglycerol-3-phosphate O-acyltransferase | 1-anteisoheptadecanoyl-sn-glycerol 3-phosphate (14-methyl-hexadecanoyl, anteiso-C17) + fa12coa,Anteiso-C17:0 CoA Anteisoheptadecanoyl-CoA → CoA + 1,2-dianteisoheptadecanoyl-sn-glycerol 3-phosphate (14-methyl-hexadecanoyl, anteiso-C17) | cytoplasm | 2.3.1.51 | HMPREF1402_RS03135 | -
anteisoheptadecanoyl-phosphatidate cytidylyltransferase | CTP + H+ + 1,2-dianteisoheptadecanoyl-sn-glycerol 3-phosphate (14-methyl-hexadecanoyl, anteiso-C17) → CDP-1,2-dianteisoheptadecanoylglycerol (14-methyl-hexadecanoyl, anteiso-C17) + Diphosphate | cytoplasm | 2.7.7.41 | WP_000656951.1 or HMPREF1402_RS05360 | -
anteisoheptadecanoyl-CDPdiacylglycerolsn-glycerol-3-phosphate 3-phosphatidyltransferase | CDP-1,2-dianteisoheptadecanoylglycerol (14-methyl-hexadecanoyl, anteiso-C17) + Glycerol 3-phosphate → CMP + H+ + Phosphatidylglycerophosphate (14-methyl-hexadecanoyl, anteiso-C17) | cytoplasm | 2.7.8.5 | WP_025453070.1 or HMPREF1402_RS0101880 | -
anteisoheptadecanoyl-Phosphatidylglycerophosphate phosphohydrolase | H2O + Phosphatidylglycerophosphate (14-methyl-hexadecanoyl, anteiso-C17) → Phosphatidylglycerol (14-methyl-hexadecanoyl, anteiso-C17) + phosphate | cytoplasm | 3.1.3.27 | WP_001939634.1 or HMPREF1402_RS07345 | -
anteisoheptadecanoyl-CDPdiacylglycerol-serine O-phosphatidyltransferase | CDP-1,2-dianteisoheptadecanoylglycerol (14-methyl-hexadecanoyl, anteiso-C17) + L-serine → CMP + H+ + Phosphatidylserine (14-methyl-hexadecanoyl, anteiso-C17) | cytoplasm | 2.7.8.8 | HMPREF1402_RS04580 or WP_001122197.1 | -
anteisoheptadecanoyl-phosphatidylserine decarboxylase | H+ + Phosphatidylserine (14-methyl-hexadecanoyl, anteiso-C17) → CO2 + Phosphatidylethanolamine (14-methyl-hexadecanoyl, anteiso-C17) | cytoplasm | 4.1.1.65 | WP_000226214.1 | -
anteisoheptadecanoyl-glycerol-3-phosphate O-acyltransferase | fa12coa,Anteiso-C17:0 CoA Anteisoheptadecanoyl-CoA + Glycerol 3-phosphate → 1-anteisoheptadecanoyl-sn-glycerol 3-phosphate (14-methyl-hexadecanoyl, anteiso-C17) + CoA | cytoplasm | 2.3.1.15 | WP_025450365.1 or (HMPREF1402_RS05430 and HMPREF1402_RS09190) | -
N-Acyl-L-amino-acid amidohydrolase | N-Acyl-L-amino acid + H2O ⇌ R total + H+ + L-2-Amino acid | cytoplasm | - | WP_001939356.1 | -
6-carboxyhexanoate-CoA ligase | ATP + CoA + Pimelate → AMP + Pimeloyl-CoA + Diphosphate | cytoplasm | 6.2.1.14 | - | -
Choline dehydrogenase (NADP) | Choline + NADP+ ⇌ betaine aldehyde + H+ + NADPH | cytoplasm | - | HMPREF1402_RS08375 or HMPREF1402_RS02985 | -
diacylglycerol kinase (n-C12:0) | 1,2-Diacyl-sn-glycerol (didodecanoyl, n-C12:0) + ATP → ADP + H+ + 1,2-didodecanoyl-sn-glycerol 3-phosphate | cytoplasm | 2.7.1.107 | WP_001940072.1 or HMPREF1402_RS10500 | -
CDP-diacylglycerol synthetase (n-C12:0) | CTP + H+ + 1,2-didodecanoyl-sn-glycerol 3-phosphate → CDP-1,2-didodecanoylglycerol + Diphosphate | cytoplasm | 2.7.7.41 | WP_000656951.1 or HMPREF1402_RS05360 | -
CDP-Diacylglycerol pyrophostatase (n-C12:0) | CDP-1,2-didodecanoylglycerol + H2O → CMP + 2 H+ + 1,2-didodecanoyl-sn-glycerol 3-phosphate | cytoplasm | 3.6.1.26 | HMPREF1402_RS08755 | -
Phosphatidylglycerol synthase (n-C12:0) | CDP-1,2-didodecanoylglycerol + Glycerol 3-phosphate → CMP + H+ + Phosphatidylglycerophosphate (didodecanoyl, n-C12:0) | cytoplasm | 2.7.8.5 | WP_025453070.1 or HMPREF1402_RS0101880 | -
phosphatidylglycerol phosphate phosphatase (n-C14:0) | H2O + Phosphatidylglycerophosphate (didodecanoyl, n-C12:0) → Phosphatidylglycerol (didodecanoyl, n-C12:0) + phosphate | cytoplasm | 3.1.3.27 | HMPREF1402_RS07345 or WP_001939634.1 | -
Phosphatidylserine syntase (n-C12:0) | CDP-1,2-didodecanoylglycerol + L-serine → CMP + H+ + phosphatidylserine (didodecanoyl, n-C12:0) | cytoplasm | 2.7.8.8 | WP_001122197.1 or HMPREF1402_RS04580 | -
Phosphatidylserine decarboxylase (n-C12:0) | H+ + phosphatidylserine (didodecanoyl, n-C12:0) → CO2 + phosphatidylethanolamine (didodecanoyl, n-C12:0) | cytoplasm | 4.1.1.65 | WP_000226214.1 | -
diacylglycerol kinase (n-C14:0) | 1,2-Diacyl-sn-glycerol (ditetradecanoyl, n-C14:0) + ATP → ADP + H+ + 1,2-ditetradecanoyl-sn-glycerol 3-phosphate | cytoplasm | 2.7.1.107 | HMPREF1402_RS10500 or WP_001940072.1 | -
diacylglycerol kinase (n-C14:1) | 1,2-Diacyl-sn-glycerol (ditetradec-7-enoyl, n-C14:1) + ATP → ADP + H+ + 1,2-ditetradec-7-enoyl-sn-glycerol 3-phosphate | cytoplasm | 2.7.1.107 | WP_001940072.1 or HMPREF1402_RS10500 | -
CDP-diacylglycerol synthetase (n-C14:1) | CTP + H+ + 1,2-ditetradec-7-enoyl-sn-glycerol 3-phosphate → CDP-1,2-ditetradec-7-enoylglycerol + Diphosphate | cytoplasm | 2.7.7.41 | WP_000656951.1 or HMPREF1402_RS05360 | -
CDP-Diacylglycerol pyrophostatase (n-C14:1) | CDP-1,2-ditetradec-7-enoylglycerol + H2O → CMP + 2 H+ + 1,2-ditetradec-7-enoyl-sn-glycerol 3-phosphate | cytoplasm | 3.6.1.26 | HMPREF1402_RS08755 | -
Phosphatidylglycerol synthase (n-C14:1) | CDP-1,2-ditetradec-7-enoylglycerol + Glycerol 3-phosphate → CMP + H+ + Phosphatidylglycerophosphate (ditetradec-7-enoyl, n-C14:1) | cytoplasm | 2.7.8.5 | HMPREF1402_RS0101880 or WP_025453070.1 | -
phosphatidylglycerol phosphate phosphatase (n-C14:1) | H2O + Phosphatidylglycerophosphate (ditetradec-7-enoyl, n-C14:1) → Phosphatidylglycerol (ditetradec-7-enoyl, n-C14:1) + phosphate | cytoplasm | 3.1.3.27 | HMPREF1402_RS07345 or WP_001939634.1 | -
Phosphatidylserine syntase (n-C14:1) | CDP-1,2-ditetradec-7-enoylglycerol + L-serine → CMP + H+ + phosphatidylserine (ditetradec-7-enoyl, n-C14:1) | cytoplasm | 2.7.8.8 | WP_001122197.1 or HMPREF1402_RS04580 | -
Phosphatidylserine decarboxylase (n-C14:1) | H+ + phosphatidylserine (ditetradec-7-enoyl, n-C14:1) → CO2 + phosphatidylethanolamine (ditetradec-7-enoyl, n-C14:1) | cytoplasm | 4.1.1.65 | WP_000226214.1 | -
diacylglycerol kinase (n-C16:0) | 1,2-Diacyl-sn-glycerol (dihexadecanoyl, n-C16:0) + ATP → ADP + H+ + 1,2-dihexadecanoyl-sn-glycerol 3-phosphate | cytoplasm | 2.7.1.107 | HMPREF1402_RS10500 or WP_001940072.1 | -
diacylglycerol kinase (n-C16:1) | 1,2-Diacyl-sn-glycerol (dihexadec-9-enoyl, n-C16:1) + ATP → ADP + H+ + 1,2-dihexadec-9-enoyl-sn-glycerol 3-phosphate | cytoplasm | 2.7.1.107 | HMPREF1402_RS10500 or WP_001940072.1 | -
CDP-diacylglycerol synthetase (n-C16:1) | CTP + H+ + 1,2-dihexadec-9-enoyl-sn-glycerol 3-phosphate → CDP-1,2-dihexadec-9-enoylglycerol + Diphosphate | cytoplasm | 2.7.7.41 | HMPREF1402_RS05360 or WP_000656951.1 | -
CDP-Diacylglycerol pyrophostatase (n-C16:1) | CDP-1,2-dihexadec-9-enoylglycerol + H2O → CMP + 2 H+ + 1,2-dihexadec-9-enoyl-sn-glycerol 3-phosphate | cytoplasm | 3.6.1.26 | HMPREF1402_RS08755 | -
Phosphatidylglycerol synthase (n-C16:1) | CDP-1,2-dihexadec-9-enoylglycerol + Glycerol 3-phosphate → CMP + H+ + Phosphatidylglycerophosphate (dihexadec-9-enoyl, n-C16:1) | cytoplasm | 2.7.8.5 | WP_025453070.1 or HMPREF1402_RS0101880 | -
phosphatidylglycerol phosphate phosphatase (n-C16:1) | H2O + Phosphatidylglycerophosphate (dihexadec-9-enoyl, n-C16:1) → Phosphatidylglycerol (dihexadec-9-enoyl, n-C16:1) + phosphate | cytoplasm | 3.1.3.27 | WP_001939634.1 or HMPREF1402_RS07345 | -
Phosphatidylserine syntase (n-C16:1) | CDP-1,2-dihexadec-9-enoylglycerol + L-serine → CMP + H+ + phosphatidylserine (dihexadec-9-enoyl, n-C16:1) | cytoplasm | 2.7.8.8 | WP_001122197.1 or HMPREF1402_RS04580 | -
Phosphatidylserine decarboxylase (n-C16:1) | H+ + phosphatidylserine (dihexadec-9-enoyl, n-C16:1) → CO2 + phosphatidylethanolamine (dihexadec-9enoyl, n-C16:1) | cytoplasm | 4.1.1.65 | WP_000226214.1 | -
diacylglycerol kinase (n-C18:0) | 1,2-Diacyl-sn-glycerol (dioctadecanoyl, n-C18:0) + ATP → ADP + H+ + 1,2-dioctadecanoyl-sn-glycerol 3-phosphate | cytoplasm | 2.7.1.107 | WP_001940072.1 or HMPREF1402_RS10500 | -
diacylglycerol kinase (n-C18:1) | 1,2-Diacyl-sn-glycerol (dioctadec-11-enoyl, n-C18:1) + ATP → ADP + H+ + 1,2-dioctadec-11-enoyl-sn-glycerol 3-phosphate | cytoplasm | 2.7.1.107 | HMPREF1402_RS10500 or WP_001940072.1 | -
CDP-diacylglycerol synthetase (n-C18:1) | CTP + H+ + 1,2-dioctadec-11-enoyl-sn-glycerol 3-phosphate → CDP-1,2-dioctadec-11-enoylglycerol + Diphosphate | cytoplasm | 2.7.7.41 | HMPREF1402_RS05360 or WP_000656951.1 | -
CDP-Diacylglycerol pyrophostatase (n-C18:1) | CDP-1,2-dioctadec-11-enoylglycerol + H2O → CMP + 2 H+ + 1,2-dioctadec-11-enoyl-sn-glycerol 3-phosphate | cytoplasm | 3.6.1.26 | HMPREF1402_RS08755 | -
Phosphatidylglycerol synthase (n-C18:1) | CDP-1,2-dioctadec-11-enoylglycerol + Glycerol 3-phosphate → CMP + H+ + Phosphatidylglycerophosphate (dioctadec-11-enoyl, n-C18:1) | cytoplasm | 2.7.8.5 | WP_025453070.1 or HMPREF1402_RS0101880 | -
phosphatidylglycerol phosphate phosphatase (n-C18:1) | H2O + Phosphatidylglycerophosphate (dioctadec-11-enoyl, n-C18:1) → Phosphatidylglycerol (dioctadec-11-enoyl, n-C18:1) + phosphate | cytoplasm | 3.1.3.27 | WP_001939634.1 or HMPREF1402_RS07345 | -
Phosphatidylserine syntase (n-C18:1) | CDP-1,2-dioctadec-11-enoylglycerol + L-serine → CMP + H+ + phosphatidylserine (dioctadec-11-enoyl, n-C18:1) | cytoplasm | 2.7.8.8 | WP_001122197.1 or HMPREF1402_RS04580 | -
Phosphatidylserine decarboxylase (n-C18:1) | H+ + phosphatidylserine (dioctadec-11-enoyl, n-C18:1) → CO2 + phosphatidylethanolamine (dioctadec-11-enoyl, n-C18:1) | cytoplasm | 4.1.1.65 | WP_000226214.1 | -
Ethanolamine-Phosphate Cytidylyltransferase | (2-Aminoethyl)phosphonate + CTP + H+ → CMP-2-aminoethylphosphonate + Diphosphate | cytoplasm | 2.7.7.14 | HMPREF1402_RS03195 | -
glycerol-3-phosphate acyltransferase (C12:0) | Dodecanoyl-ACP (n-C12:0ACP) + Glycerol 3-phosphate → 1-acyl-sn-glycerol 3-phosphate(2-) + acyl carrier protein | cytoplasm | 2.3.1.15 | WP_025450365.1 or (HMPREF1402_RS05430 and HMPREF1402_RS09190) | -
1-tetradecanoyl-sn-glycerol 3-phosphate O-acyltransferase (n-C12:0) | 1-acyl-sn-glycerol 3-phosphate(2-) + Dodecanoyl-ACP (n-C12:0ACP) → acyl carrier protein + 1,2-didodecanoyl-sn-glycerol 3-phosphate | cytoplasm | 2.3.1.51 | HMPREF1402_RS03135 | -
glycerol-3-phosphate acyltransferase (C14:0) | Glycerol 3-phosphate + Myristoyl-ACP (n-C14:0ACP) → 1-tetradecanoyl-sn-glycerol 3-phosphate + acyl carrier protein | cytoplasm | 2.3.1.15 | WP_025450365.1 or (HMPREF1402_RS09190 and HMPREF1402_RS05430) | -
1-tetradecanoyl-sn-glycerol 3-phosphate O-acyltransferase (n-C14:0) | 1-tetradecanoyl-sn-glycerol 3-phosphate + Myristoyl-ACP (n-C14:0ACP) → acyl carrier protein + 1,2-ditetradecanoyl-sn-glycerol 3-phosphate | cytoplasm | 2.3.1.51 | HMPREF1402_RS03135 | -
glycerol-3-phosphate acyltransferase (C14:1) | Glycerol 3-phosphate + cis-tetradec-7-enoyl-[acyl-carrier protein] (n-C14:1) → 1-tetradec-7-enoyl-sn-glycerol 3-phosphate + acyl carrier protein | cytoplasm | 2.3.1.15 | WP_025450365.1 or (HMPREF1402_RS09190 and HMPREF1402_RS05430) | -
1-tetradec-7-enoyl-sn-glycerol 3-phosphate O-acyltransferase (n-C14:1) | 1-tetradec-7-enoyl-sn-glycerol 3-phosphate + cis-tetradec-7-enoyl-[acyl-carrier protein] (n-C14:1) → acyl carrier protein + 1,2-ditetradec-7-enoyl-sn-glycerol 3-phosphate | cytoplasm | 2.3.1.51 | HMPREF1402_RS03135 | -
glycerol-3-phosphate acyltransferase (C16:0) | Glycerol 3-phosphate + Palmitoyl-ACP (n-C16:0ACP) → 1-hexadecanoyl-sn-glycerol 3-phosphate + acyl carrier protein | cytoplasm | 2.3.1.15 | WP_025450365.1 or (HMPREF1402_RS05430 and HMPREF1402_RS09190) | -
1-hexadecanoyl-sn-glycerol 3-phosphate O-acyltransferase (n-C16:0) | 1-hexadecanoyl-sn-glycerol 3-phosphate + Palmitoyl-ACP (n-C16:0ACP) → acyl carrier protein + 1,2-dihexadecanoyl-sn-glycerol 3-phosphate | cytoplasm | 2.3.1.51 | HMPREF1402_RS03135 | -
glycerol-3-phosphate acyltransferase (C16:1) | Glycerol 3-phosphate + cis-hexadec-9-enoyl-[acyl-carrier protein] (n-C16:1) → 1-hexadec-9-enoyl-sn-glycerol 3-phosphate + acyl carrier protein | cytoplasm | 2.3.1.15 | WP_025450365.1 or (HMPREF1402_RS05430 and HMPREF1402_RS09190) | -
1-hexadec-7-enoyl-sn-glycerol 3-phosphate O-acyltransferase (n-C16:1) | 1-hexadec-9-enoyl-sn-glycerol 3-phosphate + cis-hexadec-9-enoyl-[acyl-carrier protein] (n-C16:1) → acyl carrier protein + 1,2-dihexadec-9-enoyl-sn-glycerol 3-phosphate | cytoplasm | 2.3.1.51 | HMPREF1402_RS03135 | -
glycerol-3-phosphate acyltransferase (C18:0) | Glycerol 3-phosphate + Octadecanoyl-ACP (n-C18:0ACP) → 1-octadecanoyl-sn-glycerol 3-phosphate + acyl carrier protein | cytoplasm | 2.3.1.15 | WP_025450365.1 or (HMPREF1402_RS09190 and HMPREF1402_RS05430) | -
1-octadecanoyl-sn-glycerol 3-phosphate O-acyltransferase (n-C18:0) | 1-octadecanoyl-sn-glycerol 3-phosphate + Octadecanoyl-ACP (n-C18:0ACP) → acyl carrier protein + 1,2-dioctadecanoyl-sn-glycerol 3-phosphate | cytoplasm | 2.3.1.51 | HMPREF1402_RS03135 | -
glycerol-3-phosphate acyltransferase (C18:1) | Glycerol 3-phosphate + cis-octadec-11-enoyl-[acyl-carrier protein] (n-C18:1) → 1-octadec-11-enoyl-sn-glycerol 3-phosphate + acyl carrier protein | cytoplasm | 2.3.1.15 | WP_025450365.1 or (HMPREF1402_RS05430 and HMPREF1402_RS09190) | -
1-octadec-7-enoyl-sn-glycerol 3-phosphate O-acyltransferase (n-C18:1) | 1-octadec-11-enoyl-sn-glycerol 3-phosphate + cis-octadec-11-enoyl-[acyl-carrier protein] (n-C18:1) → acyl carrier protein + 1,2-dioctadec-11-enoyl-sn-glycerol 3-phosphate | cytoplasm | 2.3.1.51 | HMPREF1402_RS03135 | -
Glycerol-3-Phosphate Dehydrogenase (NAD) | Glycerol 3-phosphate + NAD+ ⇌ Dihydroxyacetone phosphate + H+ + NADH | cytoplasm | 1.1.1.94 | HMPREF1402_RS09750 or HMPREF1402_RS09750 | -
glycerol-3-phosphate dehydrogenase (NADP) | Glycerol 3-phosphate + NADP+ → Dihydroxyacetone phosphate + H+ + NADPH | cytoplasm | 1.1.1.94 | HMPREF1402_RS09750 or HMPREF1402_RS09750 | -
Phosphatidylcholine:Sterol O-Acyltransferase | cholesterol + Phosphatidylcholine → lysophosphatidylcholine + cholesterol ester | cytoplasm | 2.3.1.43 | HMPREF1402_RS07960 | -
Lysolecithin 2,3-acylmutase | 2-Acyl-Sn-Glycero-3-Phosphocholine ⇌ lysophosphatidylcholine | cytoplasm | - | HMPREF1402_RS03490 or HMPREF1402_RS02735 or WP_001938976.1 | -
anteisoheptadecanoyl-Diacylglycerol kinase | 1,2-Dianteisoheptadecanoyl-sn-glycerol + ATP → ADP + H+ + 1,2-dianteisoheptadecanoyl-sn-glycerol 3-phosphate (14-methyl-hexadecanoyl, anteiso-C17) | cytoplasm | 2.7.1.107 | HMPREF1402_RS10500 or WP_001940072.1 | -
anteisopentadecanoyl-Diacylglycerol kinase | 1,2-Dianteisopentadecanoyl-sn-glycerol + ATP → ADP + H+ + 1,2-dianteisopentadecanoyl-sn-glycerol 3-phosphate (12-methyl-tetradecanoyl, anteiso-C15) | cytoplasm | 2.7.1.107 | HMPREF1402_RS10500 or WP_001940072.1 | -
isoheptadecanoyl-Diacylglycerol kinase | 1,2-Diisoheptadecanoyl-sn-glycerol + ATP → ADP + H+ + 1,2-diisoheptadecanoyl-sn-glycerol 3-phosphate (15-methyl-hexadecanoyl, iso-C17) | cytoplasm | 2.7.1.107 | WP_001940072.1 or HMPREF1402_RS10500 | -
isohexadecanoyl-Diacylglycerol kinase | 1,2-Diisohexadecanoyl-sn-glycerol + ATP → ADP + H+ + 1,2-diisohexadecanoyl-sn-glycerol 3-phosphate (14-methyl-pentadecanoyl, iso-C16) | cytoplasm | 2.7.1.107 | HMPREF1402_RS10500 or WP_001940072.1 | -
isopentadecanoyl-Diacylglycerol kinase | 1,2-Diisopentadecanoyl-sn-glycerol + ATP → ADP + H+ + 1,2-diisopentadecanoyl-sn-glycerol 3-phosphate (13-methyl-tetradecanoyl, iso-C15) | cytoplasm | 2.7.1.107 | HMPREF1402_RS10500 or WP_001940072.1 | -
isotetradecanoyl-Diacylglycerol kinase | 1,2-Diisotetradecanoyl-sn-glycerol + ATP → ADP + H+ + 1,2-diisotetradecanoyl-sn-glycerol 3-phosphate (12-methyl-tridecanoyl, iso-C14) | cytoplasm | 2.7.1.107 | WP_001940072.1 or HMPREF1402_RS10500 | -
CTP:N-methylethanolamine-phosphate cytidylyltransferase | N-methylethanolaminium phosphate(1-) + CTP + H+ ⇌ CDP-N-methylethanolamine + Diphosphate | cytoplasm | - | HMPREF1402_RS04320 | -
Phosphoethanolamine Cytidyltransferase | CTP + O-phosphonatoethanaminium(1-) + H+ → CDP-ethanolamine(1-) + Diphosphate | cytoplasm | 2.7.7.14 | HMPREF1402_RS03195 | -
Alkyl Acylglycerol Phosphoethanolamine Transferase | 1-alkyl 2-acylglycerol + CDP-ethanolamine(1-) + H+ → 1-alkyl 2-acylglycerol 3-phosphoethanolamine + CMP + H2O | cytoplasm | - | WP_000967151.1 or HMPREF1402_RS07255 | -

Genes: WP_001199005.1, HMPREF1402_RS02805, HMPREF1402_RS03135, WP_000967151.1, HMPREF1402_RS07255, WP_001939356.1, HMPREF1402_RS08755, HMPREF1402_RS08375, HMPREF1402_RS02985, HMPREF1402_RS05485, WP_001940072.1, HMPREF1402_RS10500, WP_000656951.1, HMPREF1402_RS05360, HMPREF1402_RS03195, WP_025450365.1, HMPREF1402_RS05430, HMPREF1402_RS09190, HMPREF1402_RS09750, HMPREF1402_RS07960, HMPREF1402_RS03490, HMPREF1402_RS02735, WP_001938976.1, HMPREF1402_RS04320, HMPREF1402_RS07345, WP_001939634.1, WP_025453070.1, HMPREF1402_RS0101880, WP_000226214.1, WP_001122197.1, HMPREF1402_RS04580

Subsystem: Glycerophospholipid metabolism